1535.0 (lanl/friendlyNets): Lysine biosynthesis
Organism: [Clostridium] leptum
10 reactions and 10 genes.
The model file names no subsystems; reactions are grouped by the subsystem or pathway that their identifiers have in BiGG, VMH, KEGG or MetaCyc, so a group may be only a fragment of its pathway.

- meso-2,6-Diaminopimelate + UDP-N-acetylmuramoyl-L-alanyl-D-glutamate + ATP => UDP-N-acetylmuramoyl-L-alanyl-D-gamma-glutamyl-meso-2-6-diaminopimelate + ADP + Phosphate + H+ in the cytosol. UDP-N-acetylmuramoyl-L-alanyl-D-glutamate:(L)-meso-2,6-diaminoheptanedioate gamma-ligase (ADP-forming) (EC 6.3.2.13), encoded by WP_117755229.1.
- ATP + Ala-Ala + UDP-N-acetylmuramoyl-L-alanyl-D-gamma-glutamyl-meso-2-6-diaminopimelate => ADP + Phosphate + H+ + UDP-N-acetylmuramoyl-L-alanyl-D-glutamyl-6-carboxy-L-lysyl-D-alanyl- D-alanine in the cytosol. UDP-N-acetylmuramoyl-L-alanyl-D-glutamyl-meso-2,6-diaminoheptanedioate:D-alanyl-D-alanine ligase(ADP-forming) (EC 6.3.2.10, 6.3.2.15), encoded by WP_117755230.1.
- H+ + meso-2,6-Diaminopimelate => CO2 + L-Lysine in the cytosol. meso-2,6-diaminoheptanedioate carboxy-lyase (L-lysine-forming) (EC 4.1.1.20), encoded by WP_117755227.1.
- N-Succinyl-L-2,6-diaminopimelate + H2O <=> Succinate + LL-2,6-Diaminopimelate in the cytosol. N-Succinyl-LL-2,6-diaminoheptanedioate amidohydrolase (EC 3.5.1.18), encoded by WP_117755603.1.
- LL-2,6-Diaminopimelate + 2-Oxoglutarate => tetrahydrodipicolinate + H2O + L-Glutamate + H+ in the cytosol. LL-2,6-diaminoheptanedioate:2-oxoglutarate aminotransferase (EC 2.6.1.83), encoded by WP_003531847.1.
- NADP + tetrahydrodipicolinate <=> NADPH + H+ + Dihydrodipicolinate in the cytosol. 2,3,4,5-Tetrahydrodipicolinate:NADP+ oxidoreductase (EC 1.3.1.26), encoded by WP_003532815.1.
- H2O + NADP + tetrahydrodipicolinate <=> NADPH + H+ + (2S,4S)-4-Hydroxy-2,3,4,5-tetrahydrodipicolinate in the cytosol. 2,3,4,5-tetrahydrodipicolinate:NADP+ 4-oxidoreductase, encoded by WP_003532815.1.
- Pyruvate + L-Aspartate4-semialdehyde <=> (2S,4S)-4-Hydroxy-2,3,4,5-tetrahydrodipicolinate + H2O + H+ in the cytosol. L-aspartate-4-semialdehyde hydro-lyase [adding pyruvate and cyclizing; (2S,4S)-4-hydroxy-2,3,4,5-tetrahydrodipicolinate-forming] (EC 4.3.3.7), encoded by WP_177827700.1 or WP_003530677.1 or WP_003532813.1 or WP_003532692.1.
- H2O + NAD + tetrahydrodipicolinate <=> NADH + H+ + (2S,4S)-4-Hydroxy-2,3,4,5-tetrahydrodipicolinate in the cytosol. 2,3,4,5-tetrahydrodipicolinate:NAD+ 4-oxidoreductase (EC 1.17.1.8), encoded by WP_003532815.1.
- L-2-Amino-6-oxopimelate => H2O + H+ + tetrahydrodipicolinate in the cytosol. rxn03012 (EC 3.5.99.-), no gene assigned.